Peptide metabolism in Clostridium sp. M62/1
Subsystem of Clostridium sp M62/1 (cgj-tang/MAMBO_MCMC_run), a genome-scale metabolic model of Clostridium sp. M62/1. It holds 15 reactions and 3 genes.
The model file names no subsystems; reactions are grouped by the subsystem or pathway that their identifiers have in BiGG, VMH, KEGG or MetaCyc, so a group may be only a fragment of its pathway.

1. Hydrolysis of L-alanyl-L-aspartate (ALAASP1c), EC 3.4.11.23
   L-alanyl-L-aspartate + H2O <-> L-alanine + L-aspartate(1-)  (cytosol)
   Genes: 0000000.0.peg.1073 [g64] or 0000000.0.peg.2270 [g65] or 0000000.0.peg.2409 [g66]

2. Hydrolysis of L-alanyl-L-glutamine (ALAGLN1c), EC 3.4.11.23
   L-alanyl-L-glutamine + H2O <-> L-alanine + L-glutamine  (cytosol)
   Genes: 0000000.0.peg.1073 [g64] or 0000000.0.peg.2270 [g65] or 0000000.0.peg.2409 [g66]

3. Hydrolysis of L-alanyl-L-glutamate (ALAGLU1c), EC 3.4.11.23
   L-alanyl-L-glutamate + H2O <-> L-alanine + L-glutamate(1-)  (cytosol)
   Genes: 0000000.0.peg.1073 [g64] or 0000000.0.peg.2270 [g65] or 0000000.0.peg.2409 [g66]

4. Hydrolysis of L-alanylglycine (ALAGLY1c), EC 3.4.11.23
   L-alanylglycine + H2O <-> L-alanine + Glycine  (cytosol)
   Genes: 0000000.0.peg.1073 [g64] or 0000000.0.peg.2270 [g65] or 0000000.0.peg.2409 [g66]

5. Hydrolysis of L-alanyl-L-histidine (ALAHIS1c), EC 3.4.11.23
   L-alanyl-L-histidine + H2O <-> L-alanine + L-histidine  (cytosol)
   Genes: 0000000.0.peg.1073 [g64] or 0000000.0.peg.2270 [g65] or 0000000.0.peg.2409 [g66]

6. Hydrolysis of L-alanyl-L-leucine (ALALEU1c), EC 3.4.11.23
   L-alanyl-L-leucine + H2O <-> L-alanine + L-leucine  (cytosol)
   Genes: 0000000.0.peg.1073 [g64] or 0000000.0.peg.2270 [g65] or 0000000.0.peg.2409 [g66]

7. Hydrolysis of L-alanyl-L-threonine (ALATHR1c), EC 3.4.11.23
   L-alanyl-L-threonine + H2O <-> L-alanine + L-threonine  (cytosol)
   Genes: 0000000.0.peg.1073 [g64] or 0000000.0.peg.2270 [g65] or 0000000.0.peg.2409 [g66]

8. Hydrolysis of L-methionyl-L-alanine (METALA1c), EC 3.4.11.23
   H2O + L-methionyl-L-alanine <-> L-alanine + L-methionine  (cytosol)
   Genes: 0000000.0.peg.1073 [g64] or 0000000.0.peg.2270 [g65] or 0000000.0.peg.2409 [g66]

9. Hydrolysis of Glycyl-L-methionine (GLYMET1c), EC 3.4.11.23
   Glycyl-L-methionine + H2O <-> Glycine + L-methionine  (cytosol)
   Genes: 0000000.0.peg.1073 [g64] or 0000000.0.peg.2270 [g65] or 0000000.0.peg.2409 [g66]

10. Hydrolysis of Glycyl-L-asparagine (GLYASN1c), EC 3.4.11.23
   Glycyl-L-asparagine + H2O <-> L-asparagine + Glycine  (cytosol)
   Genes: 0000000.0.peg.1073 [g64] or 0000000.0.peg.2270 [g65] or 0000000.0.peg.2409 [g66]

11. Hydrolysis of Glycyl-L-aspartate (GLYASP1c), EC 3.4.11.23
   Glycyl-L-aspartate + H2O <-> L-aspartate(1-) + Glycine  (cytosol)
   Genes: 0000000.0.peg.1073 [g64] or 0000000.0.peg.2270 [g65] or 0000000.0.peg.2409 [g66]

12. Hydrolysis of Glycyl-L-glutamine (GLYGLN1c), EC 3.4.11.23
   Glycyl-L-glutamine + H2O <-> L-glutamine + Glycine  (cytosol)
   Genes: 0000000.0.peg.1073 [g64] or 0000000.0.peg.2270 [g65] or 0000000.0.peg.2409 [g66]

13. Hydrolysis of Glycyl-L-glutamate (GLYGLU1c), EC 3.4.11.23
   Glycyl-L-glutamate + H2O <-> L-glutamate(1-) + Glycine  (cytosol)
   Genes: 0000000.0.peg.1073 [g64] or 0000000.0.peg.2270 [g65] or 0000000.0.peg.2409 [g66]

14. Hydrolysis of Glycyl-L-tyrosine (GLYTYR1c), EC 3.4.11.23
   Glycyl-L-tyrosine + H2O <-> Glycine + L-tyrosine  (cytosol)
   Genes: 0000000.0.peg.1073 [g64] or 0000000.0.peg.2270 [g65] or 0000000.0.peg.2409 [g66]

15. Gly-Cys aminopeptidase (AMPTASEGC)
   Gly-Cys + H2O -> L-cysteine + Glycine  (cytosol)
   Genes: 0000000.0.peg.1073 [g64] or 0000000.0.peg.2270 [g65] or 0000000.0.peg.2409 [g66]